Methylglyoxal Metabolism in an organism or community that the file does not name
Subsystem of SRR9275106.asm1 (Gibbons-Lab/2021_microbiome_course_data), a genome-scale metabolic model of an organism or community that the file does not name. It holds 4 reactions and 8 genes.
The model file names no subsystems; reactions are grouped by the subsystem or pathway that their identifiers have in BiGG, VMH, KEGG or MetaCyc, so a group may be only a fragment of its pathway.

- Dihydroxyacetone phosphate -> Methylglyoxal + Phosphate in the cytosol. Methylglyoxal synthase (EC 4.2.3.3), encoded by k141_65_196 (can also be spontaneous).
- H+ + Methylglyoxal + NADPH -> Acetol cytosol + NADP+ in the cytosol. Aldose reductase (methylglyoxal) (EC 1.1.1.-), encoded by k141_59_123 or k141_59_131 or k141_59_174 or k141_63_49 or k141_67_97 or k141_9_57.
- H+ + Methylglyoxal + NADH -> D-Lactaldehyde + NAD+ in the cytosol. D-Lactaldehyde:NAD+ 1-oxidoreductase (EC 1.1.1.78, 1.1.1.79), encoded by k141_59_123 or k141_63_49.
- H+ + D-Lactaldehyde + NADH <-> (R)-Propane-1,2-diol + NAD+ in the cytosol. Lacaldehyde reductase (R-propane-1,2-diol forming) (EC 1.1.1.77), encoded by k141_63_49 or k141_69_163.

Genes: k141_59_123, k141_59_131, k141_59_174, k141_63_49, k141_67_97, k141_9_57, k141_69_163, k141_65_196